Path2Models BMID000000141485: Starch and sucrose metabolism
Organism: Rickettsia typhi str. B9991CWPP
4 reactions and 2 genes.
The model assigns no subsystems; reactions are grouped by the KEGG pathway of their KEGG reaction, so a group may be only a fragment of its pathway. Arrows are two-way because the pipeline did not curate directions.

- H2O + cellobiose <=> 2 beta-D-glucose in the intracellular. cellobiose glucohydrolase (EC 3.2.1.21), encoded by RTB9991CWPP_03365.
- H2O + Cellulose <=> beta-D-glucose + Cellulose in the intracellular. 1,4-beta-D-Glucan glucohydrolase (EC 3.2.1.21), encoded by RTB9991CWPP_03365.
- H2O + D-glucoside <=> a primary alcohol + alpha-D-glucose in the intracellular. D-Glucoside glucohydrolase (EC 3.2.1.21), encoded by RTB9991CWPP_03365.
- H2O + UDP-D-glucose(2-) + 2 NAD(+) <=> 3 H(+) + 2 NADH(2-) + UDP-alpha-D-glucuronate(3-) in the intracellular. UDP-glucose:NAD+ 6-oxidoreductase (EC 1.1.1.22), encoded by RTB9991CWPP_03685.